Lactococcus_lactis_subsp._cremoris_MG1363_GCF_000009425.1 (wupeng1998/PEAR): Valine, leucine and isoleucine degradation
Organism: Lactococcus cremoris subsp. cremoris MG1363
6 reactions and 7 genes.
The model file names no subsystems; reactions are grouped by the subsystem or pathway that their identifiers have in BiGG, VMH, KEGG or MetaCyc, so a group may be only a fragment of its pathway.

- 4-Methyl-2-oxopentanoate + CoA + NAD+ → CO2 + Isovaleryl-CoA + NADH in the cytosol. 2-oxoisovalerate dehydrogenase (acylating; 4-methyl-2-oxopentaoate) (EC 1.2.1.25), encoded by WP_011834174.1 and WP_011834175.1 and WP_011834176.1 and WP_011834177.1.
- 3-Methyl-2-oxobutanoate + CoA + NAD+ → CO2 + Isobutyryl-CoA + NADH in the cytosol. 2-oxoisovalerate dehydrogenase (acylating; 3-methyl-2-oxobutanoate) (EC 1.2.1.25), encoded by WP_011834174.1 and WP_011834175.1 and WP_011834176.1 and WP_011834177.1.
- (S)-3-Hydroxy-2-methylbutyryl-CoA + NAD+ ⇌ 2-Methyl-3-acetoacetyl-CoA + H+ + NADH in the cytosol. 3 hydroxyacyl CoA dehydrogenase  2 Methylacetoacetyl CoA (EC 1.1.1.178, 1.1.1.35), encoded by WP_011835566.1.
- 2-Methyl-3-acetoacetyl-CoA + CoA → Acetyl-CoA + Propanoyl-CoA in the cytosol. 2-Methylacetyl-CoA thiolase (EC 2.3.1.16, 2.3.1.9), encoded by WP_014734990.1.
- (S)-3-Methyl-2-oxopentanoate + CoA + NAD+ → 2-Methylbutanoyl-CoA + CO2 + NADH in the cytosol. 2-oxoisovalerate dehydrogenase (acylating; 3-methyl-2-oxopentanoate) (EC 1.2.1.25), encoded by WP_011834174.1 and WP_011834175.1 and WP_011834176.1 and WP_011834177.1.
- 3-Methylbut-2-enoyl-CoA + ATP + Bicarbonate → 3-Methylglutaconyl-CoA + ADP + H+ + Phosphate in the cytosol. Methylcrotonoyl-CoA carboxylase (EC 6.4.1.4), encoded by WP_011835562.1.